Fatty acid biosynthesis in Cereibacter sphaeroides
Subsystem of Rhodobacter sphaeroides 265 (YiannisVasilas/Project), a genome-scale metabolic model of Cereibacter sphaeroides. It holds 32 reactions and 58 genes.
The model file names no subsystems; reactions are grouped by the subsystem or pathway that their identifiers have in BiGG, VMH, KEGG or MetaCyc, so a group may be only a fragment of its pathway.

- NADH + H + But-2-enoyl-[acyl-carrierprotein] → NAD + Butyryl-[acp] in the cytosol. enoyl-[acyl-carrier-protein] reductase [NADH] (EC 1.3.1.9), encoded by 11_46.
- Malonyl-[acyl-carrierprotein] + Butyryl-[acp] ⇌ CO2 + Acyl-carrierprotein + 3-Oxohexanoyl-[acp] in the cytosol. 3-oxoacyl-[acyl-carrier-protein] synthase I (EC 2.3.1.41), encoded by 118_12 or 128_37 or 112_38.
- Malonyl-[acyl-carrierprotein] + Acetyl-[acyl-carrierprotein] ⇌ CO2 + Acyl-carrierprotein + Acetoacetyl-[acp] in the cytosol. 3-oxoacyl-[acyl-carrier-protein] synthase III (EC 2.3.1.180), encoded by 111_113 or 44_21.
- Acetyl-CoA + H + Acyl-carrierprotein ⇌ CoA + Acetyl-[acyl-carrierprotein] in the cytosol. 3-oxoacyl-[acyl-carrier-protein] synthase III (EC 2.3.1.180), encoded by 111_113 or 44_21.
- Malonyl-CoA + Acyl-carrierprotein ⇌ CoA + Malonyl-[acyl-carrierprotein] in the cytosol. [Acyl-carrier-protein] S-malonyltransferase (EC 2.3.1.39), encoded by 73_113 or 107_41 or 141_29 or 73_112 or 111_42.
- Malonyl-[acyl-carrierprotein] + Hexanoyl-[acp] ⇌ CO2 + Acyl-carrierprotein + 3-Oxooctanoyl-[acp] in the cytosol. 3-oxoacyl-[acyl-carrier-protein] synthase I (EC 2.3.1.41), encoded by 118_12 or 128_37 or 112_38.
- Malonyl-[acyl-carrierprotein] + Octanoyl-[acp] ⇌ CO2 + Acyl-carrierprotein + 3-Oxodecanoyl-[acp] in the cytosol. 3-oxoacyl-[acyl-carrier-protein] synthase I (EC 2.3.1.41), encoded by 118_12 or 128_37 or 112_38.
- Malonyl-[acyl-carrierprotein] + Decanoyl-[acp] ⇌ CO2 + Acyl-carrierprotein + 3-Oxododecanoyl-[acp] in the cytosol. 3-oxoacyl-[acyl-carrier-protein] synthase I (EC 2.3.1.41), encoded by 118_12 or 128_37 or 112_38.
- Malonyl-[acyl-carrierprotein] + Dodecanoyl-[acyl-carrierprotein] ⇌ CO2 + Acyl-carrierprotein + 3-Oxotetradecanoyl-[acp] in the cytosol. 3-oxoacyl-[acyl-carrier-protein] synthase I (EC 2.3.1.41), encoded by 118_12 or 128_37 or 112_38.
- Malonyl-[acyl-carrierprotein] + Tetradecanoyl-[acp] ⇌ CO2 + Acyl-carrierprotein + 3-Oxohexadecanoyl-[acp] in the cytosol. 3-oxoacyl-[acyl-carrier-protein] synthase I (EC 2.3.1.41), encoded by 118_12 or 128_37 or 112_38.
- Malonyl-[acyl-carrierprotein] + Hexadecanoyl-[acp] ⇌ CO2 + Acyl-carrierprotein + 3-Oxostearoyl-[acp] in the cytosol. 3-oxoacyl-[acyl-carrier-protein] synthase I (EC 2.3.1.41), encoded by 118_12 or 128_37 or 112_38.
- H2O + Hexadecanoyl-[acp] ⇌ 2 H + Hexadecanoicacid + Acyl-carrierprotein in the cytosol. not defined (EC 3.1.2.14), no gene assigned.
- ATP + CoA + Hexadecanoicacid → Diphosphate + AMP + Palmitoyl-CoA in the cytosol. long chain acyl-CoA synthetase (EC 6.2.1.3), encoded by 74_21 or 105_66 or 7_12 or 108_2 or 109_11 or 7_3 or 65_7 or 133_3 or 17_1.
- H2O + Octadecanoyl-[acyl-carrierprotein] ⇌ 2 H + Acyl-carrierprotein + Octadecanoicacid in the cytosol. not defined (EC 3.1.2.14), no gene assigned.
- H2O + Hexadecenoyl-[acyl-carrierprotein] ⇌ H + Acyl-carrierprotein + (9Z)-Hexadecenoicacid in the cytosol. not defined (EC 3.1.2.14), no gene assigned.
- H2O + (11E)-Octadecenoly-[acyl-carrierprotein] ⇌ 2 H + Acyl-carrierprotein + (11E)-Octadecenoicacid in the cytosol. not defined (EC 3.1.2.14), no gene assigned.
- NADPH + H + 3-Oxostearoyl-[acp] ⇌ NADP + 3-Hydroxyoctadecanoyl-[acp] in the cytosol. 3-oxoacyl-[acyl-carrier-protein] reductase (EC 1.1.1.100), encoded by 74_20 or 118_14 or 127_119 or 139_4 or 139_5 or 73_4 or 69_12 or 69_56 or 131_70 or 69_13 or 69_58 or 113_60 or 88_10 or 113_82 or 133_74 or 105_32 or 105_17 or 127_114 or 112_168 or 71_42 or 107_107 or 128_54 or 65_8 or 69_61 or 133_81 or 73_80 or 112_44 or 73_113 or 113_79 or 109_102 or 44_20 or 136_14 or 87_27 or 69_47 or 113_71 or 65_33 or 73_112 or 114_29 or 107_117 or 105_40.
- NADP + (3R)-3-Hydroxypalmitoyl-[acyl-carrierprotein] ⇌ NADPH + H + 3-Oxohexadecanoyl-[acp] in the cytosol. 3-oxoacyl-[acyl-carrier-protein] reductase (EC 1.1.1.100), encoded by 74_20 or 118_14 or 127_119 or 139_4 or 139_5 or 73_4 or 69_12 or 69_56 or 131_70 or 69_13 or 69_58 or 113_60 or 88_10 or 113_82 or 133_74 or 105_32 or 105_17 or 127_114 or 112_168 or 71_42 or 107_107 or 128_54 or 65_8 or 69_61 or 133_81 or 73_80 or 112_44 or 73_113 or 113_79 or 109_102 or 44_20 or 136_14 or 87_27 or 69_47 or 113_71 or 65_33 or 73_112 or 114_29 or 107_117 or 105_40.
- NADP + (3R)-3-Hydroxytetradecanoyl-[acyl-carrierprotein] ⇌ NADPH + H + 3-Oxotetradecanoyl-[acp] in the cytosol. 3-oxoacyl-[acyl-carrier-protein] reductase (EC 1.1.1.100), encoded by 74_20 or 118_14 or 127_119 or 139_4 or 139_5 or 73_4 or 69_12 or 69_56 or 131_70 or 69_13 or 69_58 or 113_60 or 88_10 or 113_82 or 133_74 or 105_32 or 105_17 or 127_114 or 112_168 or 71_42 or 107_107 or 128_54 or 65_8 or 69_61 or 133_81 or 73_80 or 112_44 or 73_113 or 113_79 or 109_102 or 44_20 or 136_14 or 87_27 or 69_47 or 113_71 or 65_33 or 73_112 or 114_29 or 107_117 or 105_40.
- NADP + (R)-3-Hydroxydodecanoyl-[acp] ⇌ NADPH + H + 3-Oxododecanoyl-[acp] in the cytosol. 3-oxoacyl-[acyl-carrier-protein] reductase (EC 1.1.1.100), encoded by 74_20 or 118_14 or 127_119 or 139_4 or 139_5 or 73_4 or 69_12 or 69_56 or 131_70 or 69_13 or 69_58 or 113_60 or 88_10 or 113_82 or 133_74 or 105_32 or 105_17 or 127_114 or 112_168 or 71_42 or 107_107 or 128_54 or 65_8 or 69_61 or 133_81 or 73_80 or 112_44 or 73_113 or 113_79 or 109_102 or 44_20 or 136_14 or 87_27 or 69_47 or 113_71 or 65_33 or 73_112 or 114_29 or 107_117 or 105_40.
- NADP + (3R)-3-Hydroxydecanoyl-[acyl-carrierprotein] ⇌ NADPH + H + 3-Oxodecanoyl-[acp] in the cytosol. 3-oxoacyl-[acyl-carrier-protein] reductase (EC 1.1.1.100), encoded by 74_20 or 118_14 or 127_119 or 139_4 or 139_5 or 73_4 or 69_12 or 69_56 or 131_70 or 69_13 or 69_58 or 113_60 or 88_10 or 113_82 or 133_74 or 105_32 or 105_17 or 127_114 or 112_168 or 71_42 or 107_107 or 128_54 or 65_8 or 69_61 or 133_81 or 73_80 or 112_44 or 73_113 or 113_79 or 109_102 or 44_20 or 136_14 or 87_27 or 69_47 or 113_71 or 65_33 or 73_112 or 114_29 or 107_117 or 105_40.
- NADP + (3R)-3-Hydroxyoctanoyl-[acyl-carrierprotein] ⇌ NADPH + H + 3-Oxooctanoyl-[acp] in the cytosol. 3-oxoacyl-[acyl-carrier-protein] reductase (EC 1.1.1.100), encoded by 74_20 or 118_14 or 127_119 or 139_4 or 139_5 or 73_4 or 69_12 or 69_56 or 131_70 or 69_13 or 69_58 or 113_60 or 88_10 or 113_82 or 133_74 or 105_32 or 105_17 or 127_114 or 112_168 or 71_42 or 107_107 or 128_54 or 65_8 or 69_61 or 133_81 or 73_80 or 112_44 or 73_113 or 113_79 or 109_102 or 44_20 or 136_14 or 87_27 or 69_47 or 113_71 or 65_33 or 73_112 or 114_29 or 107_117 or 105_40.
- NADP + (3R)-3-Hydroxybutanoyl-[acyl-carrierprotein] ⇌ NADPH + H + Acetoacetyl-[acp] in the cytosol. 3-oxoacyl-[acyl-carrier-protein] reductase (EC 1.1.1.100), encoded by 74_20 or 118_14 or 127_119 or 139_4 or 139_5 or 73_4 or 69_12 or 69_56 or 131_70 or 69_13 or 69_58 or 113_60 or 88_10 or 113_82 or 133_74 or 105_32 or 105_17 or 127_114 or 112_168 or 71_42 or 107_107 or 128_54 or 65_8 or 69_61 or 133_81 or 73_80 or 112_44 or 73_113 or 113_79 or 109_102 or 44_20 or 136_14 or 87_27 or 69_47 or 113_71 or 65_33 or 73_112 or 114_29 or 107_117 or 105_40.
- NADP + (R)-3-Hydroxyhexanoyl-[acp] ⇌ NADPH + H + 3-Oxohexanoyl-[acp] in the cytosol. 3-oxoacyl-[acyl-carrier-protein] reductase (EC 1.1.1.100), encoded by 74_20 or 118_14 or 127_119 or 139_4 or 139_5 or 73_4 or 69_12 or 69_56 or 131_70 or 69_13 or 69_58 or 113_60 or 88_10 or 113_82 or 133_74 or 105_32 or 105_17 or 127_114 or 112_168 or 71_42 or 107_107 or 128_54 or 65_8 or 69_61 or 133_81 or 73_80 or 112_44 or 73_113 or 113_79 or 109_102 or 44_20 or 136_14 or 87_27 or 69_47 or 113_71 or 65_33 or 73_112 or 114_29 or 107_117 or 105_40.
- NADH + H + trans-Hex-2-enoyl-[acp] → NAD + Hexanoyl-[acp] in the cytosol. enoyl-[acyl-carrier-protein] reductase [NADH] (EC 1.3.1.9), encoded by 11_46.
- NADH + H + trans-Oct-2-enoyl-[acp] → NAD + Octanoyl-[acp] in the cytosol. enoyl-[acyl-carrier-protein] reductase [NADH] (EC 1.3.1.9), encoded by 11_46.
- NADH + H + trans-Dodec-2-enoyl-[acp] → NAD + Dodecanoyl-[acyl-carrierprotein] in the cytosol. enoyl-[acyl-carrier-protein] reductase [NADH] (EC 1.3.1.9), encoded by 11_46.
- NADH + H + trans-Tetradec-2-enoyl-[acp] → NAD + Tetradecanoyl-[acp] in the cytosol. enoyl-[acyl-carrier-protein] reductase [NADH] (EC 1.3.1.9), encoded by 11_46.
- NADH + H + trans-Hexadec-2-enoyl-[acp] → NAD + Hexadecanoyl-[acp] in the cytosol. enoyl-[acyl-carrier-protein] reductase [NADH] (EC 1.3.1.9), encoded by 11_46.
- Oxygen + 2 H + Reducedferredoxin + Hexadecanoyl-[acp] ⇌ 2 H2O + Oxidizedferredoxin + Hexadecenoyl-[acyl-carrierprotein] in the cytosol. not defined (EC 1.14.19.2), no gene assigned.
- (3R)-3-Hydroxydecanoyl-[acyl-carrierprotein] ⇌ H2O + trans-Dec-2-enoyl-[acp] in the cytosol. 3-hydroxydecanoyl-(acyl carrier protein) dehydratase (EC 4.2.1.60), no gene assigned.
- NADH + H + trans-Dec-2-enoyl-[acp] → NAD + Decanoyl-[acp] in the cytosol. enoyl-[acyl-carrier-protein] reductase [NADH] (EC 1.3.1.9), encoded by 11_46.

Genes: 11_46, 111_113, 44_21, 74_20, 118_14, 127_119, 139_4, 139_5, 73_4, 69_12, 69_56, 131_70, 69_13, 69_58, 113_60, 88_10, 113_82, 133_74, 105_32, 105_17, 127_114, 112_168, 71_42, 107_107, 128_54, 65_8, 69_61, 133_81, 73_80, 112_44, 73_113, 113_79, 109_102, 44_20, 136_14, 87_27, 69_47, 113_71, 65_33, 73_112, 114_29, 107_117, 105_40, 107_41, 141_29, 111_42, 118_12, 128_37, 112_38, 74_21, 105_66, 7_12, 108_2, 109_11, 7_3, 65_7, 133_3, 17_1